modelPtHT (jdtibochab/sensitivityAnalysis): Phosphoglycerolipid metabolism (part 5 of 5)
Organism: Phaeodactylum tricornutum CCAP 1055/1
628 reactions and 32 genes.

- CDPethanolamine + 1,2-Diacyl-sn-glycerol(22:6(4Z,7Z,10Z,13Z,16Z,19Z)/18:3(6Z,9Z,12Z)) => H+ + CMP + Phosphatidylethanolamine(22:6(4Z,7Z,10Z,13Z,16Z,19Z)/18:3(6Z,9Z,12Z)) in the cytosol. CDP-ethanolamine: diacylglycerol ethanolamine phosphotransferase (22:6(4Z,7Z,10Z,13Z,16Z,19Z)/18:3(6Z,9Z,12Z)), encoded by PHATRDRAFT_37086 or PHATRDRAFT_33864.
- CDPethanolamine + 1,2-Diacyl-sn-glycerol(14:0/18:3(9Z,12Z,15Z)) => H+ + CMP + Phosphatidylethanolamine(14:0/18:3(9Z,12Z,15Z)) in the cytosol. CDP-ethanolamine: diacylglycerol ethanolamine phosphotransferase (14:0/18:3(9Z,12Z,15Z)), encoded by PHATRDRAFT_37086 or PHATRDRAFT_33864.
- CDPethanolamine + 1,2-Diacyl-sn-glycerol(16:0/18:3(9Z,12Z,15Z)) => H+ + CMP + Phosphatidylethanolamine(16:0/18:3(9Z,12Z,15Z)) in the cytosol. CDP-ethanolamine: diacylglycerol ethanolamine phosphotransferase (16:0/18:3(9Z,12Z,15Z)), encoded by PHATRDRAFT_37086 or PHATRDRAFT_33864.
- CDPethanolamine + 1,2-Diacyl-sn-glycerol(16:1(9Z)/18:3(9Z,12Z,15Z)) => H+ + CMP + Phosphatidylethanolamine(16:1(9Z)/18:3(9Z,12Z,15Z)) in the cytosol. CDP-ethanolamine: diacylglycerol ethanolamine phosphotransferase (16:1(9Z)/18:3(9Z,12Z,15Z)), encoded by PHATRDRAFT_37086 or PHATRDRAFT_33864.
- CDPethanolamine + 1,2-Diacyl-sn-glycerol(18:0/18:3(9Z,12Z,15Z)) => H+ + CMP + Phosphatidylethanolamine(18:0/18:3(9Z,12Z,15Z)) in the cytosol. CDP-ethanolamine: diacylglycerol ethanolamine phosphotransferase (18:0/18:3(9Z,12Z,15Z)), encoded by PHATRDRAFT_37086 or PHATRDRAFT_33864.
- CDPethanolamine + 1,2-Diacyl-sn-glycerol(18:2(9Z,12Z)/18:3(9Z,12Z,15Z)) => H+ + CMP + Phosphatidylethanolamine(18:2(9Z,12Z)/18:3(9Z,12Z,15Z)) in the cytosol. CDP-ethanolamine: diacylglycerol ethanolamine phosphotransferase (18:2(9Z,12Z)/18:3(9Z,12Z,15Z)), encoded by PHATRDRAFT_37086 or PHATRDRAFT_33864.
- CDPethanolamine + 1,2-Diacyl-sn-glycerol(18:1(9Z)/18:3(9Z,12Z,15Z)) => H+ + CMP + Phosphatidylethanolamine(18:1(9Z)/18:3(9Z,12Z,15Z)) in the cytosol. CDP-ethanolamine: diacylglycerol ethanolamine phosphotransferase (18:1(9Z)/18:3(9Z,12Z,15Z)), encoded by PHATRDRAFT_37086 or PHATRDRAFT_33864.
- CDPethanolamine + 1,2-Diacyl-sn-glycerol(20:5(5Z,8Z,11Z,14Z,17Z)/18:3(9Z,12Z,15Z)) => H+ + CMP + Phosphatidylethanolamine(20:5(5Z,8Z,11Z,14Z,17Z)/18:3(9Z,12Z,15Z)) in the cytosol. CDP-ethanolamine: diacylglycerol ethanolamine phosphotransferase (20:5(5Z,8Z,11Z,14Z,17Z)/18:3(9Z,12Z,15Z)), encoded by PHATRDRAFT_37086 or PHATRDRAFT_33864.
- CDPethanolamine + 1,2-Diacyl-sn-glycerol(22:6(4Z,7Z,10Z,13Z,16Z,19Z)/18:3(9Z,12Z,15Z)) => H+ + CMP + Phosphatidylethanolamine(22:6(4Z,7Z,10Z,13Z,16Z,19Z)/18:3(9Z,12Z,15Z)) in the cytosol. CDP-ethanolamine: diacylglycerol ethanolamine phosphotransferase (22:6(4Z,7Z,10Z,13Z,16Z,19Z)/18:3(9Z,12Z,15Z)), encoded by PHATRDRAFT_37086 or PHATRDRAFT_33864.
- CDPethanolamine + 1,2-Diacyl-sn-glycerol(14:0/20:4(5Z,8Z,11Z,14Z)) => H+ + CMP + Phosphatidylethanolamine(14:0/20:4(5Z,8Z,11Z,14Z)) in the cytosol. CDP-ethanolamine: diacylglycerol ethanolamine phosphotransferase (14:0/20:4(5Z,8Z,11Z,14Z)), encoded by PHATRDRAFT_37086 or PHATRDRAFT_33864.
- CDPethanolamine + 1,2-Diacyl-sn-glycerol(16:0/20:4(5Z,8Z,11Z,14Z)) => H+ + CMP + Phosphatidylethanolamine(16:0/20:4(5Z,8Z,11Z,14Z)) in the cytosol. CDP-ethanolamine: diacylglycerol ethanolamine phosphotransferase (16:0/20:4(5Z,8Z,11Z,14Z)), encoded by PHATRDRAFT_37086 or PHATRDRAFT_33864.
- CDPethanolamine + 1,2-Diacyl-sn-glycerol(16:1(9Z)/20:4(5Z,8Z,11Z,14Z)) => H+ + CMP + Phosphatidylethanolamine(16:1(9Z)/20:4(5Z,8Z,11Z,14Z)) in the cytosol. CDP-ethanolamine: diacylglycerol ethanolamine phosphotransferase (16:1(9Z)/20:4(5Z,8Z,11Z,14Z)), encoded by PHATRDRAFT_37086 or PHATRDRAFT_33864.
- CDPethanolamine + 1,2-Diacyl-sn-glycerol(18:0/20:4(5Z,8Z,11Z,14Z)) => H+ + CMP + Phosphatidylethanolamine(18:0/20:4(5Z,8Z,11Z,14Z)) in the cytosol. CDP-ethanolamine: diacylglycerol ethanolamine phosphotransferase (18:0/20:4(5Z,8Z,11Z,14Z)), encoded by PHATRDRAFT_37086 or PHATRDRAFT_33864.
- CDPethanolamine + 1,2-Diacyl-sn-glycerol(18:2(9Z,12Z)/20:4(5Z,8Z,11Z,14Z)) => H+ + CMP + Phosphatidylethanolamine(18:2(9Z,12Z)/20:4(5Z,8Z,11Z,14Z)) in the cytosol. CDP-ethanolamine: diacylglycerol ethanolamine phosphotransferase (18:2(9Z,12Z)/20:4(5Z,8Z,11Z,14Z)), encoded by PHATRDRAFT_37086 or PHATRDRAFT_33864.
- CDPethanolamine + 1,2-Diacyl-sn-glycerol(18:1(9Z)/20:4(5Z,8Z,11Z,14Z)) => H+ + CMP + Phosphatidylethanolamine(18:1(9Z)/20:4(5Z,8Z,11Z,14Z)) in the cytosol. CDP-ethanolamine: diacylglycerol ethanolamine phosphotransferase (18:1(9Z)/20:4(5Z,8Z,11Z,14Z)), encoded by PHATRDRAFT_37086 or PHATRDRAFT_33864.
- CDPethanolamine + 1,2-Diacyl-sn-glycerol(20:5(5Z,8Z,11Z,14Z,17Z)/20:4(5Z,8Z,11Z,14Z)) => H+ + CMP + Phosphatidylethanolamine(20:5(5Z,8Z,11Z,14Z,17Z)/20:4(5Z,8Z,11Z,14Z)) in the cytosol. CDP-ethanolamine: diacylglycerol ethanolamine phosphotransferase (20:5(5Z,8Z,11Z,14Z,17Z)/20:4(5Z,8Z,11Z,14Z)), encoded by PHATRDRAFT_37086 or PHATRDRAFT_33864.
- CDPethanolamine + 1,2-Diacyl-sn-glycerol(22:6(4Z,7Z,10Z,13Z,16Z,19Z)/20:4(5Z,8Z,11Z,14Z)) => H+ + CMP + Phosphatidylethanolamine(22:6(4Z,7Z,10Z,13Z,16Z,19Z)/20:4(5Z,8Z,11Z,14Z)) in the cytosol. CDP-ethanolamine: diacylglycerol ethanolamine phosphotransferase (22:6(4Z,7Z,10Z,13Z,16Z,19Z)/20:4(5Z,8Z,11Z,14Z)), encoded by PHATRDRAFT_37086 or PHATRDRAFT_33864.
- S-Adenosyl-L-methionine + Ethanolamine phosphate <=> H+ + S-Adenosyl-L-homocysteine + N-Methylethanolamine phosphate in the cytosol. Phosphoethanolamine N-methyl transferase, encoded by PHATRDRAFT_39710.
- S-Adenosyl-L-methionine + N-Methylethanolamine phosphate <=> H+ + S-Adenosyl-L-homocysteine + Phosphodimethylethanolamine in the cytosol. Phosphoethanolamine N-dimethyl transferase, encoded by PHATRDRAFT_39710.
- S-Adenosyl-L-methionine + Phosphodimethylethanolamine <=> H+ + S-Adenosyl-L-homocysteine + Choline phosphate in the cytosol. Phosphoethanolamine N-trimethyl transferase, encoded by PHATRDRAFT_39710.
- H+ + CTP + Choline phosphate => Diphosphate + CDPcholine in the cytosol. Choline phosphate cytididyltransferase (EC 2.7.7.15), encoded by PHATRDRAFT_44584.
- H2O + 1-Acyl-sn-glycero-3-phosphoethanolamine (n-C16:0) => H+ + Hexadecanoate (n-C16:0) + Sn-Glycero-3-phosphoethanolamine in the cytosol. Lysophosphatidylethanolamine hydrolase (16:0), encoded by PHATRDRAFT_33720 or PHATRDRAFT_52268.
- H2O + 1-Acyl-sn-glycero-3-phosphoethanolamine (n-C16:1) => H+ + Hexadecenoate (n-C16:1) + Sn-Glycero-3-phosphoethanolamine in the cytosol. Lysophosphatidylethanolamine hydrolase (16:1(9Z)), encoded by PHATRDRAFT_33720 or PHATRDRAFT_52268.
- H2O + 1-Acyl-sn-glycero-3-phosphoethanolamine (n-C18:0) => H+ + Octadecanoate (n-C18:0) + Sn-Glycero-3-phosphoethanolamine in the cytosol. Lysophospholipase (18:0), encoded by PHATRDRAFT_33720 or PHATRDRAFT_52268.
- H2O + 1-Acyl-sn-glycero-3-phosphoethanolamine (n-C18:1) => H+ + Octadecenoate (n-C18:1) + Sn-Glycero-3-phosphoethanolamine in the cytosol. Lysophosphatidylethanolamine hydrolase (18:1(9Z)), encoded by PHATRDRAFT_33720 or PHATRDRAFT_52268.
- H2O + 1-20:5(5Z,8Z,11Z,14Z,17Z)-2-lysophosphatidylethanolamine => H+ + Timnodonic acid C20:5, n-3 + Sn-Glycero-3-phosphoethanolamine in the cytosol. Lysophosphatidylethanolamine hydrolase (20:5(5Z,8Z,11Z,14Z,17Z)), encoded by PHATRDRAFT_33720 or PHATRDRAFT_52268.
- H2O + 1-22:6(4Z,7Z,10Z,13Z,16Z,19Z)-2-lysophosphatidylethanolamine => H+ + Cervonic acid, C22:6 n-3 + Sn-Glycero-3-phosphoethanolamine in the cytosol. Lysophosphatidylethanolamine hydrolase (22:6(4Z,7Z,10Z,13Z,16Z,19Z)), encoded by PHATRDRAFT_33720 or PHATRDRAFT_52268.
- H2O + 1-18:2(9Z,12Z)-2-lysophosphatidylethanolamine => H+ + Linoleic acid (all cis C18:2) n-6 + Sn-Glycero-3-phosphoethanolamine in the cytosol. Lysophosphatidylethanolamine hydrolase (18:2(9Z,12Z)), encoded by PHATRDRAFT_33720 or PHATRDRAFT_52268.
- H2O + Phosphatidylglycerophosphate (dihexadecanoyl, n-C16:0) => Phosphate + Phosphatidylglycerol (dihexadecanoyl, n-C16:0) in the chloroplast. Phosphatidylglycerol phosphate phosphatase (16:0/16:0) chloroplast, no gene assigned.
- 2 H+ + O2 + 2 Reduced ferredoxin + Phosphatidylglycerol (dihexadecanoyl, n-C16:0) => 2 H2O + 2 Oxidized ferredoxin + Phosphatidylglycerol(16:0/16:1(3E)) in the chloroplast. Phosphatidylglycerol sn-2 palmitoyl delta 3 desaturase (16:0/16:1(3E)) chloroplast, encoded by PHATRDRAFT_5271.
- Glycerol 3-phosphate + Ubiquinone-9 <=> Dihydroxyacetone phosphate + Ubiquinol-9 in the mitochondrion. Glycerol-3-phosphate dehydrogenase (NAD), encoded by PHATRDRAFT_1129.
- H2O + 1-octadecanoyl-2-9-hexadecenoyl-sn-glycerol-3-phosphate => Phosphate + 1,2-Diacyl-sn-glycerol(18:0/16:1(9Z)) in the chloroplast. Phosphatidate phosphatase (18:0/16:1(9Z)), encoded by PHATRDRAFT_32083.
- H2O + 1-9-hexadecenoyl-2-9-octadecenoyl-sn-glycerol-3-phosphate => Phosphate + 1,2-Diacyl-sn-glycerol(16:1(9Z)/18:1(9Z)) in the chloroplast. Phosphatidate phosphatase (16:1(9Z)/18:1(9Z)), encoded by PHATRDRAFT_32083.
- H2O + 1,2-dihexadecanoyl-sn-glycerol 3-phosphate => Phosphate + 1,2-Diacyl-sn-glycerol (dihexadecanoyl, n-C16:0) in the chloroplast. Phosphatidate phosphatase (n-C16:0) (EC 3.1.3.4), encoded by PHATRDRAFT_32083.
- (9Z,12Z)-hexadecadienyl-CoA + 1-20:5(5Z,8Z,11Z,14Z,17Z)-2-lysophosphatidylcholine => CoA + Phosphatidylcholine (20:5(5Z,8Z,11Z,14Z,17Z)/16:2(9Z,12Z)) in the cytosol. 2-lysophosphatidylcholine O-acyl transferase (20:5(5Z,8Z,11Z,14Z,17Z)/16:2(9Z,12Z)), encoded by PHATRDRAFT_20460.
- H2O + 1-tetradecanoyl-2-9,12-octadecadienoyl-sn-glycerol-3-phosphate => Phosphate + 1,2-Diacyl-sn-glycerol(14:0/18:2(9Z,12Z)) in the cytosol. Phosphatidate phosphatase(14:0/18:2(9Z,12Z)), encoded by PHATRDRAFT_43773 or PHATRDRAFT_39949 or PHATRDRAFT_40261.
- ATP + 1,2-Diacyl-sn-glycerol(14:0/18:2(9Z,12Z)) => H+ + ADP + 1-tetradecanoyl-2-9,12-octadecadienoyl-sn-glycerol-3-phosphate in the cytosol. Diacylglycerol kinase(14:0/18:2(9Z,12Z)), encoded by PHATRDRAFT_14202.
- H2O + 1-hexadecanoyl-2-9,12-octadecadienoyl-sn-glycerol-3-phosphate => Phosphate + 1,2-Diacyl-sn-glycerol(16:0/18:2(9Z,12Z)) in the cytosol. Phosphatidate phosphatase(16:0/18:2(9Z,12Z)), encoded by PHATRDRAFT_43773 or PHATRDRAFT_39949 or PHATRDRAFT_40261.
- ATP + 1,2-Diacyl-sn-glycerol(16:0/18:2(9Z,12Z)) => H+ + ADP + 1-hexadecanoyl-2-9,12-octadecadienoyl-sn-glycerol-3-phosphate in the cytosol. Diacylglycerol kinase(16:0/18:2(9Z,12Z)), encoded by PHATRDRAFT_14202.
- H+ + CTP + 1-hexadecanoyl-2-9,12-octadecadienoyl-sn-glycerol-3-phosphate => Diphosphate + CDP-1,2-diacyl-sn-glycerol(16:0/18:2(9Z,12Z)) in the cytosol. CDP-diacylglycerol synthase(16:0/18:2(9Z,12Z)), encoded by PHATRDRAFT_draft559 or PHATRDRAFT_47250.
- Myo-Inositol + CDP-1,2-diacyl-sn-glycerol(16:0/18:2(9Z,12Z)) => H+ + CMP + Phosphatidylinositol(16:0/18:2(9Z,12Z)) in the cytosol. CDP-diacylglycerol: myo-inositol 3-phosphatidyl transferase (16:0/18:2(9Z,12Z)), encoded by PHATRDRAFT_43010.
- H2O + 1-9-hexadecenoyl-2-9,12-octadecadienoyl-sn-glycerol-3-phosphate => Phosphate + 1,2-Diacyl-sn-glycerol(16:1(9Z)/18:2(9Z,12Z)) in the cytosol. Phosphatidate phosphatase(16:1(9Z)/18:2(9Z,12Z)), encoded by PHATRDRAFT_43773 or PHATRDRAFT_39949 or PHATRDRAFT_40261.
- ATP + 1,2-Diacyl-sn-glycerol(16:1(9Z)/18:2(9Z,12Z)) => H+ + ADP + 1-9-hexadecenoyl-2-9,12-octadecadienoyl-sn-glycerol-3-phosphate in the cytosol. Diacylglycerol kinase(16:1(9Z)/18:2(9Z,12Z)), encoded by PHATRDRAFT_14202.
- H+ + CTP + 1-9-hexadecenoyl-2-9,12-octadecadienoyl-sn-glycerol-3-phosphate => Diphosphate + CDP-1,2-diacyl-sn-glycerol(16:1(9Z)/18:2(9Z,12Z)) in the cytosol. CDP-diacylglycerol synthase(16:1(9Z)/18:2(9Z,12Z)), encoded by PHATRDRAFT_draft559 or PHATRDRAFT_47250.
- Myo-Inositol + CDP-1,2-diacyl-sn-glycerol(16:1(9Z)/18:2(9Z,12Z)) => H+ + CMP + Phosphatidylinositol(16:1(9Z)/18:2(9Z,12Z)) in the cytosol. CDP-diacylglycerol: myo-inositol 3-phosphatidyl transferase (16:1(9Z)/18:2(9Z,12Z)), encoded by PHATRDRAFT_43010.
- H2O + 1-octadecanoyl-2-9,12-octadecadienoyl-sn-glycerol-3-phosphate => Phosphate + 1,2-Diacyl-sn-glycerol(18:0/18:2(9Z,12Z)) in the cytosol. Phosphatidate phosphatase(18:0/18:2(9Z,12Z)), encoded by PHATRDRAFT_43773 or PHATRDRAFT_39949 or PHATRDRAFT_40261.
- ATP + 1,2-Diacyl-sn-glycerol(18:0/18:2(9Z,12Z)) => H+ + ADP + 1-octadecanoyl-2-9,12-octadecadienoyl-sn-glycerol-3-phosphate in the cytosol. Diacylglycerol kinase(18:0/18:2(9Z,12Z)), encoded by PHATRDRAFT_14202.
- H2O + 1-9,12-octadecadienoyl-2-tetradecanoyl-sn-glycerol-3-phosphate => Phosphate + 1,2-Diacyl-sn-glycerol(18:2(9Z,12Z)/14:0) in the cytosol. Phosphatidate phosphatase(18:2(9Z,12Z)/14:0), encoded by PHATRDRAFT_43773 or PHATRDRAFT_39949 or PHATRDRAFT_40261.
- ATP + 1,2-Diacyl-sn-glycerol(18:2(9Z,12Z)/14:0) => H+ + ADP + 1-9,12-octadecadienoyl-2-tetradecanoyl-sn-glycerol-3-phosphate in the cytosol. Diacylglycerol kinase(18:2(9Z,12Z)/14:0), encoded by PHATRDRAFT_14202.
- H2O + 1-9,12-octadecadienoyl-2-hexadecanoyl-sn-glycerol-3-phosphate => Phosphate + 1,2-Diacyl-sn-glycerol(18:2(9Z,12Z)/16:0) in the cytosol. Phosphatidate phosphatase(18:2(9Z,12Z)/16:0), encoded by PHATRDRAFT_43773 or PHATRDRAFT_39949 or PHATRDRAFT_40261.
- ATP + 1,2-Diacyl-sn-glycerol(18:2(9Z,12Z)/16:0) => H+ + ADP + 1-9,12-octadecadienoyl-2-hexadecanoyl-sn-glycerol-3-phosphate in the cytosol. Diacylglycerol kinase(18:2(9Z,12Z)/16:0), encoded by PHATRDRAFT_14202.
- H+ + CTP + 1-9,12-octadecadienoyl-2-hexadecanoyl-sn-glycerol-3-phosphate => Diphosphate + CDP-1,2-diacyl-sn-glycerol(18:2(9Z,12Z)/16:0) in the cytosol. CDP-diacylglycerol synthase(18:2(9Z,12Z)/16:0), encoded by PHATRDRAFT_draft559 or PHATRDRAFT_47250.
- Myo-Inositol + CDP-1,2-diacyl-sn-glycerol(18:2(9Z,12Z)/16:0) => H+ + CMP + Phosphatidylinositol(18:2(9Z,12Z)/16:0) in the cytosol. CDP-diacylglycerol: myo-inositol 3-phosphatidyl transferase (18:2(9Z,12Z)/16:0), encoded by PHATRDRAFT_43010.
- H2O + 1-9,12-octadecadienoyl-2-9-hexadecenoyl-sn-glycerol-3-phosphate => Phosphate + 1,2-Diacyl-sn-glycerol(18:2(9Z,12Z)/16:1(9Z)) in the cytosol. Phosphatidate phosphatase(18:2(9Z,12Z)/16:1(9Z)), encoded by PHATRDRAFT_43773 or PHATRDRAFT_39949 or PHATRDRAFT_40261.
- ATP + 1,2-Diacyl-sn-glycerol(18:2(9Z,12Z)/16:1(9Z)) => H+ + ADP + 1-9,12-octadecadienoyl-2-9-hexadecenoyl-sn-glycerol-3-phosphate in the cytosol. Diacylglycerol kinase(18:2(9Z,12Z)/16:1(9Z)), encoded by PHATRDRAFT_14202.
- H+ + CTP + 1-9,12-octadecadienoyl-2-9-hexadecenoyl-sn-glycerol-3-phosphate => Diphosphate + CDP-1,2-diacyl-sn-glycerol(18:2(9Z,12Z)/16:1(9Z)) in the cytosol. CDP-diacylglycerol synthase(18:2(9Z,12Z)/16:1(9Z)), encoded by PHATRDRAFT_draft559 or PHATRDRAFT_47250.
- Myo-Inositol + CDP-1,2-diacyl-sn-glycerol(18:2(9Z,12Z)/16:1(9Z)) => H+ + CMP + Phosphatidylinositol(18:2(9Z,12Z)/16:1(9Z)) in the cytosol. CDP-diacylglycerol: myo-inositol 3-phosphatidyl transferase (18:2(9Z,12Z)/16:1(9Z)), encoded by PHATRDRAFT_43010.
- H2O + 1-9,12-octadecadienoyl-2-octadecanoyl-sn-glycerol-3-phosphate => Phosphate + 1,2-Diacyl-sn-glycerol(18:2(9Z,12Z)/18:0) in the cytosol. Phosphatidate phosphatase(18:2(9Z,12Z)/18:0), encoded by PHATRDRAFT_43773 or PHATRDRAFT_39949 or PHATRDRAFT_40261.
- ATP + 1,2-Diacyl-sn-glycerol(18:2(9Z,12Z)/18:0) => H+ + ADP + 1-9,12-octadecadienoyl-2-octadecanoyl-sn-glycerol-3-phosphate in the cytosol. Diacylglycerol kinase(18:2(9Z,12Z)/18:0), encoded by PHATRDRAFT_14202.
- H2O + 1-9,12-octadecadienoyl-2-9-octadecenoyl-sn-glycerol-3-phosphate => Phosphate + 1,2-Diacyl-sn-glycerol(18:2(9Z,12Z)/18:1(9Z)) in the cytosol. Phosphatidate phosphatase(18:2(9Z,12Z)/18:1(9Z)), encoded by PHATRDRAFT_43773 or PHATRDRAFT_39949 or PHATRDRAFT_40261.
- ATP + 1,2-Diacyl-sn-glycerol(18:2(9Z,12Z)/18:1(9Z)) => H+ + ADP + 1-9,12-octadecadienoyl-2-9-octadecenoyl-sn-glycerol-3-phosphate in the cytosol. Diacylglycerol kinase(18:2(9Z,12Z)/18:1(9Z)), encoded by PHATRDRAFT_14202.
- H2O + 1-9-octadecenoyl-2-9,12-octadecadienoyl-sn-glycerol-3-phosphate => Phosphate + 1,2-Diacyl-sn-glycerol(18:1(9Z)/18:2(9Z,12Z)) in the cytosol. Phosphatidate phosphatase(18:1(9Z)/18:2(9Z,12Z)), encoded by PHATRDRAFT_43773 or PHATRDRAFT_39949 or PHATRDRAFT_40261.
- ATP + 1,2-Diacyl-sn-glycerol(18:1(9Z)/18:2(9Z,12Z)) => H+ + ADP + 1-9-octadecenoyl-2-9,12-octadecadienoyl-sn-glycerol-3-phosphate in the cytosol. Diacylglycerol kinase(18:1(9Z)/18:2(9Z,12Z)), encoded by PHATRDRAFT_14202.
- H2O + 1-9,12-octadecadienoyl-2-5,8,11,14,17-eicosapentaenoyl-sn-glycerol-3-phosphate => Phosphate + 1,2-Diacyl-sn-glycerol(18:2(9Z,12Z)/20:5(5Z,8Z,11Z,14Z,17Z)) in the cytosol. Phosphatidate phosphatase(18:2(9Z,12Z)/20:5(5Z,8Z,11Z,14Z,17Z)), encoded by PHATRDRAFT_43773 or PHATRDRAFT_39949 or PHATRDRAFT_40261.
- ATP + 1,2-Diacyl-sn-glycerol(18:2(9Z,12Z)/20:5(5Z,8Z,11Z,14Z,17Z)) => H+ + ADP + 1-9,12-octadecadienoyl-2-5,8,11,14,17-eicosapentaenoyl-sn-glycerol-3-phosphate in the cytosol. Diacylglycerol kinase(18:2(9Z,12Z)/20:5(5Z,8Z,11Z,14Z,17Z)), encoded by PHATRDRAFT_14202.
- H+ + CTP + 1-9,12-octadecadienoyl-2-5,8,11,14,17-eicosapentaenoyl-sn-glycerol-3-phosphate => Diphosphate + CDP-1,2-diacyl-sn-glycerol(18:2(9Z,12Z)/20:5(5Z,8Z,11Z,14Z,17Z)) in the cytosol. CDP-diacylglycerol synthase(18:2(9Z,12Z)/20:5(5Z,8Z,11Z,14Z,17Z)), encoded by PHATRDRAFT_draft559 or PHATRDRAFT_47250.
- Myo-Inositol + CDP-1,2-diacyl-sn-glycerol(18:2(9Z,12Z)/20:5(5Z,8Z,11Z,14Z,17Z)) => H+ + CMP + Phosphatidylinositol(18:2(9Z,12Z)/20:5(5Z,8Z,11Z,14Z,17Z)) in the cytosol. CDP-diacylglycerol: myo-inositol 3-phosphatidyl transferase (18:2(9Z,12Z)/20:5(5Z,8Z,11Z,14Z,17Z)), encoded by PHATRDRAFT_43010.
- H2O + 1-9,12-octadecadienoyl-2-4,7,10,13,16,19-docosahexaenoyl-sn-glycerol-3-phosphate => Phosphate + 1,2-Diacyl-sn-glycerol(18:2(9Z,12Z)/22:6(4Z,7Z,10Z,13Z,16Z,19Z)) in the cytosol. Phosphatidate phosphatase(18:2(9Z,12Z)/22:6(4Z,7Z,10Z,13Z,16Z,19Z)), encoded by PHATRDRAFT_43773 or PHATRDRAFT_39949 or PHATRDRAFT_40261.
- ATP + 1,2-Diacyl-sn-glycerol(18:2(9Z,12Z)/22:6(4Z,7Z,10Z,13Z,16Z,19Z)) => H+ + ADP + 1-9,12-octadecadienoyl-2-4,7,10,13,16,19-docosahexaenoyl-sn-glycerol-3-phosphate in the cytosol. Diacylglycerol kinase(18:2(9Z,12Z)/22:6(4Z,7Z,10Z,13Z,16Z,19Z)), encoded by PHATRDRAFT_14202.
- H2O + 1-5,8,11,14,17-eicosapentaenoyl-2-9,12-octadecadienoyl-sn-glycerol-3-phosphate => Phosphate + 1,2-Diacyl-sn-glycerol(20:5(5Z,8Z,11Z,14Z,17Z)/18:2(9Z,12Z)) in the cytosol. Phosphatidate phosphatase(20:5(5Z,8Z,11Z,14Z,17Z)/18:2(9Z,12Z)), encoded by PHATRDRAFT_43773 or PHATRDRAFT_39949 or PHATRDRAFT_40261.
- ATP + 1,2-Diacyl-sn-glycerol(20:5(5Z,8Z,11Z,14Z,17Z)/18:2(9Z,12Z)) => H+ + ADP + 1-5,8,11,14,17-eicosapentaenoyl-2-9,12-octadecadienoyl-sn-glycerol-3-phosphate in the cytosol. Diacylglycerol kinase(20:5(5Z,8Z,11Z,14Z,17Z)/18:2(9Z,12Z)), encoded by PHATRDRAFT_14202.
- H+ + CTP + 1-5,8,11,14,17-eicosapentaenoyl-2-9,12-octadecadienoyl-sn-glycerol-3-phosphate => Diphosphate + CDP-1,2-diacyl-sn-glycerol(20:5(5Z,8Z,11Z,14Z,17Z)/18:2(9Z,12Z)) in the cytosol. CDP-diacylglycerol synthase(20:5(5Z,8Z,11Z,14Z,17Z)/18:2(9Z,12Z)), encoded by PHATRDRAFT_draft559 or PHATRDRAFT_47250.
- Myo-Inositol + CDP-1,2-diacyl-sn-glycerol(20:5(5Z,8Z,11Z,14Z,17Z)/18:2(9Z,12Z)) => H+ + CMP + Phosphatidylinositol(20:5(5Z,8Z,11Z,14Z,17Z)/18:2(9Z,12Z)) in the cytosol. CDP-diacylglycerol: myo-inositol 3-phosphatidyl transferase (20:5(5Z,8Z,11Z,14Z,17Z)/18:2(9Z,12Z)), encoded by PHATRDRAFT_43010.
- H2O + 1-4,7,10,13,16,19-docosahexaenoyl-2-9,12-octadecadienoyl-sn-glycerol-3-phosphate => Phosphate + 1,2-Diacyl-sn-glycerol(22:6(4Z,7Z,10Z,13Z,16Z,19Z)/18:2(9Z,12Z)) in the cytosol. Phosphatidate phosphatase(22:6(4Z,7Z,10Z,13Z,16Z,19Z)/18:2(9Z,12Z)), encoded by PHATRDRAFT_43773 or PHATRDRAFT_39949 or PHATRDRAFT_40261.
- ATP + 1,2-Diacyl-sn-glycerol(22:6(4Z,7Z,10Z,13Z,16Z,19Z)/18:2(9Z,12Z)) => H+ + ADP + 1-4,7,10,13,16,19-docosahexaenoyl-2-9,12-octadecadienoyl-sn-glycerol-3-phosphate in the cytosol. Diacylglycerol kinase(22:6(4Z,7Z,10Z,13Z,16Z,19Z)/18:2(9Z,12Z)), encoded by PHATRDRAFT_14202.
- H2O + 1-tetradecanoyl-2-6,9,12-octadecatrienoyl-sn-glycerol-3-phosphate => Phosphate + 1,2-Diacyl-sn-glycerol(14:0/18:3(6Z,9Z,12Z)) in the cytosol. Phosphatidate phosphatase(14:0/18:3(6Z,9Z,12Z)), encoded by PHATRDRAFT_43773 or PHATRDRAFT_39949 or PHATRDRAFT_40261.
- ATP + 1,2-Diacyl-sn-glycerol(14:0/18:3(6Z,9Z,12Z)) => H+ + ADP + 1-tetradecanoyl-2-6,9,12-octadecatrienoyl-sn-glycerol-3-phosphate in the cytosol. Diacylglycerol kinase(14:0/18:3(6Z,9Z,12Z)), encoded by PHATRDRAFT_14202.
- H2O + 1-hexadecanoyl-2-6,9,12-octadecatrienoyl-sn-glycerol-3-phosphate => Phosphate + 1,2-Diacyl-sn-glycerol(16:0/18:3(6Z,9Z,12Z)) in the cytosol. Phosphatidate phosphatase(16:0/18:3(6Z,9Z,12Z)), encoded by PHATRDRAFT_43773 or PHATRDRAFT_39949 or PHATRDRAFT_40261.
- ATP + 1,2-Diacyl-sn-glycerol(16:0/18:3(6Z,9Z,12Z)) => H+ + ADP + 1-hexadecanoyl-2-6,9,12-octadecatrienoyl-sn-glycerol-3-phosphate in the cytosol. Diacylglycerol kinase(16:0/18:3(6Z,9Z,12Z)), encoded by PHATRDRAFT_14202.
- H2O + 1-9-hexadecenoyl-2-6,9,12-octadecatrienoyl-sn-glycerol-3-phosphate => Phosphate + 1,2-Diacyl-sn-glycerol(16:1(9Z)/18:3(6Z,9Z,12Z)) in the cytosol. Phosphatidate phosphatase(16:1(9Z)/18:3(6Z,9Z,12Z)), encoded by PHATRDRAFT_43773 or PHATRDRAFT_39949 or PHATRDRAFT_40261.
- ATP + 1,2-Diacyl-sn-glycerol(16:1(9Z)/18:3(6Z,9Z,12Z)) => H+ + ADP + 1-9-hexadecenoyl-2-6,9,12-octadecatrienoyl-sn-glycerol-3-phosphate in the cytosol. Diacylglycerol kinase(16:1(9Z)/18:3(6Z,9Z,12Z)), encoded by PHATRDRAFT_14202.
- H2O + 1-octadecanoyl-2-6,9,12-octadecatrienoyl-sn-glycerol-3-phosphate => Phosphate + 1,2-Diacyl-sn-glycerol(18:0/18:3(6Z,9Z,12Z)) in the cytosol. Phosphatidate phosphatase(18:0/18:3(6Z,9Z,12Z)), encoded by PHATRDRAFT_43773 or PHATRDRAFT_39949 or PHATRDRAFT_40261.
- ATP + 1,2-Diacyl-sn-glycerol(18:0/18:3(6Z,9Z,12Z)) => H+ + ADP + 1-octadecanoyl-2-6,9,12-octadecatrienoyl-sn-glycerol-3-phosphate in the cytosol. Diacylglycerol kinase(18:0/18:3(6Z,9Z,12Z)), encoded by PHATRDRAFT_14202.
- H2O + 1-9,12-octadecadienoyl-2-6,9,12-octadecatrienoyl-sn-glycerol-3-phosphate => Phosphate + 1,2-Diacyl-sn-glycerol(18:2(9Z,12Z)/18:3(6Z,9Z,12Z)) in the cytosol. Phosphatidate phosphatase(18:2(9Z,12Z)/18:3(6Z,9Z,12Z)), encoded by PHATRDRAFT_43773 or PHATRDRAFT_39949 or PHATRDRAFT_40261.
- ATP + 1,2-Diacyl-sn-glycerol(18:2(9Z,12Z)/18:3(6Z,9Z,12Z)) => H+ + ADP + 1-9,12-octadecadienoyl-2-6,9,12-octadecatrienoyl-sn-glycerol-3-phosphate in the cytosol. Diacylglycerol kinase(18:2(9Z,12Z)/18:3(6Z,9Z,12Z)), encoded by PHATRDRAFT_14202.
- H2O + 1-9-octadecenoyl-2-6,9,12-octadecatrienoyl-sn-glycerol-3-phosphate => Phosphate + 1,2-Diacyl-sn-glycerol(18:1(9Z)/18:3(6Z,9Z,12Z)) in the cytosol. Phosphatidate phosphatase(18:1(9Z)/18:3(6Z,9Z,12Z)), encoded by PHATRDRAFT_43773 or PHATRDRAFT_39949 or PHATRDRAFT_40261.
- ATP + 1,2-Diacyl-sn-glycerol(18:1(9Z)/18:3(6Z,9Z,12Z)) => H+ + ADP + 1-9-octadecenoyl-2-6,9,12-octadecatrienoyl-sn-glycerol-3-phosphate in the cytosol. Diacylglycerol kinase(18:1(9Z)/18:3(6Z,9Z,12Z)), encoded by PHATRDRAFT_14202.
- H2O + 1-5,8,11,14,17-eicosapentaenoyl-2-6,9,12-octadecatrienoyl-sn-glycerol-3-phosphate => Phosphate + 1,2-Diacyl-sn-glycerol(20:5(5Z,8Z,11Z,14Z,17Z)/18:3(6Z,9Z,12Z)) in the cytosol. Phosphatidate phosphatase(20:5(5Z,8Z,11Z,14Z,17Z)/18:3(6Z,9Z,12Z)), encoded by PHATRDRAFT_43773 or PHATRDRAFT_39949 or PHATRDRAFT_40261.
- ATP + 1,2-Diacyl-sn-glycerol(20:5(5Z,8Z,11Z,14Z,17Z)/18:3(6Z,9Z,12Z)) => H+ + ADP + 1-5,8,11,14,17-eicosapentaenoyl-2-6,9,12-octadecatrienoyl-sn-glycerol-3-phosphate in the cytosol. Diacylglycerol kinase(20:5(5Z,8Z,11Z,14Z,17Z)/18:3(6Z,9Z,12Z)), encoded by PHATRDRAFT_14202.
- H2O + 1-4,7,10,13,16,19-docosahexaenoyl-2-6,9,12-octadecatrienoyl-sn-glycerol-3-phosphate => Phosphate + 1,2-Diacyl-sn-glycerol(22:6(4Z,7Z,10Z,13Z,16Z,19Z)/18:3(6Z,9Z,12Z)) in the cytosol. Phosphatidate phosphatase(22:6(4Z,7Z,10Z,13Z,16Z,19Z)/18:3(6Z,9Z,12Z)), encoded by PHATRDRAFT_43773 or PHATRDRAFT_39949 or PHATRDRAFT_40261.
- ATP + 1,2-Diacyl-sn-glycerol(22:6(4Z,7Z,10Z,13Z,16Z,19Z)/18:3(6Z,9Z,12Z)) => H+ + ADP + 1-4,7,10,13,16,19-docosahexaenoyl-2-6,9,12-octadecatrienoyl-sn-glycerol-3-phosphate in the cytosol. Diacylglycerol kinase(22:6(4Z,7Z,10Z,13Z,16Z,19Z)/18:3(6Z,9Z,12Z)), encoded by PHATRDRAFT_14202.
- H2O + 1-tetradecanoyl-2-9,12,15-octadecatrienoyl-sn-glycerol-3-phosphate => Phosphate + 1,2-Diacyl-sn-glycerol(14:0/18:3(9Z,12Z,15Z)) in the cytosol. Phosphatidate phosphatase(14:0/18:3(9Z,12Z,15Z)), encoded by PHATRDRAFT_43773 or PHATRDRAFT_39949 or PHATRDRAFT_40261.
- ATP + 1,2-Diacyl-sn-glycerol(14:0/18:3(9Z,12Z,15Z)) => H+ + ADP + 1-tetradecanoyl-2-9,12,15-octadecatrienoyl-sn-glycerol-3-phosphate in the cytosol. Diacylglycerol kinase(14:0/18:3(9Z,12Z,15Z)), encoded by PHATRDRAFT_14202.
- H2O + 1-hexadecanoyl-2-9,12,15-octadecatrienoyl-sn-glycerol-3-phosphate => Phosphate + 1,2-Diacyl-sn-glycerol(16:0/18:3(9Z,12Z,15Z)) in the cytosol. Phosphatidate phosphatase(16:0/18:3(9Z,12Z,15Z)), encoded by PHATRDRAFT_43773 or PHATRDRAFT_39949 or PHATRDRAFT_40261.
- ATP + 1,2-Diacyl-sn-glycerol(16:0/18:3(9Z,12Z,15Z)) => H+ + ADP + 1-hexadecanoyl-2-9,12,15-octadecatrienoyl-sn-glycerol-3-phosphate in the cytosol. Diacylglycerol kinase(16:0/18:3(9Z,12Z,15Z)), encoded by PHATRDRAFT_14202.
- H2O + 1-9-hexadecenoyl-2-9,12,15-octadecatrienoyl-sn-glycerol-3-phosphate => Phosphate + 1,2-Diacyl-sn-glycerol(16:1(9Z)/18:3(9Z,12Z,15Z)) in the cytosol. Phosphatidate phosphatase(16:1(9Z)/18:3(9Z,12Z,15Z)), encoded by PHATRDRAFT_43773 or PHATRDRAFT_39949 or PHATRDRAFT_40261.
- ATP + 1,2-Diacyl-sn-glycerol(16:1(9Z)/18:3(9Z,12Z,15Z)) => H+ + ADP + 1-9-hexadecenoyl-2-9,12,15-octadecatrienoyl-sn-glycerol-3-phosphate in the cytosol. Diacylglycerol kinase(16:1(9Z)/18:3(9Z,12Z,15Z)), encoded by PHATRDRAFT_14202.
- H2O + 1-octadecanoyl-2-9,12,15-octadecatrienoyl-sn-glycerol-3-phosphate => Phosphate + 1,2-Diacyl-sn-glycerol(18:0/18:3(9Z,12Z,15Z)) in the cytosol. Phosphatidate phosphatase(18:0/18:3(9Z,12Z,15Z)), encoded by PHATRDRAFT_43773 or PHATRDRAFT_39949 or PHATRDRAFT_40261.
- ATP + 1,2-Diacyl-sn-glycerol(18:0/18:3(9Z,12Z,15Z)) => H+ + ADP + 1-octadecanoyl-2-9,12,15-octadecatrienoyl-sn-glycerol-3-phosphate in the cytosol. Diacylglycerol kinase(18:0/18:3(9Z,12Z,15Z)), encoded by PHATRDRAFT_14202.
- H2O + 1-9,12-octadecadienoyl-2-9,12,15-octadecatrienoyl-sn-glycerol-3-phosphate => Phosphate + 1,2-Diacyl-sn-glycerol(18:2(9Z,12Z)/18:3(9Z,12Z,15Z)) in the cytosol. Phosphatidate phosphatase(18:2(9Z,12Z)/18:3(9Z,12Z,15Z)), encoded by PHATRDRAFT_43773 or PHATRDRAFT_39949 or PHATRDRAFT_40261.
- ATP + 1,2-Diacyl-sn-glycerol(18:2(9Z,12Z)/18:3(9Z,12Z,15Z)) => H+ + ADP + 1-9,12-octadecadienoyl-2-9,12,15-octadecatrienoyl-sn-glycerol-3-phosphate in the cytosol. Diacylglycerol kinase(18:2(9Z,12Z)/18:3(9Z,12Z,15Z)), encoded by PHATRDRAFT_14202.
- H2O + 1-9-octadecenoyl-2-9,12,15-octadecatrienoyl-sn-glycerol-3-phosphate => Phosphate + 1,2-Diacyl-sn-glycerol(18:1(9Z)/18:3(9Z,12Z,15Z)) in the cytosol. Phosphatidate phosphatase(18:1(9Z)/18:3(9Z,12Z,15Z)), encoded by PHATRDRAFT_43773 or PHATRDRAFT_39949 or PHATRDRAFT_40261.
- ATP + 1,2-Diacyl-sn-glycerol(18:1(9Z)/18:3(9Z,12Z,15Z)) => H+ + ADP + 1-9-octadecenoyl-2-9,12,15-octadecatrienoyl-sn-glycerol-3-phosphate in the cytosol. Diacylglycerol kinase(18:1(9Z)/18:3(9Z,12Z,15Z)), encoded by PHATRDRAFT_14202.
- H2O + 1-5,8,11,14,17-eicosapentaenoyl-2-9,12,15-octadecatrienoyl-sn-glycerol-3-phosphate => Phosphate + 1,2-Diacyl-sn-glycerol(20:5(5Z,8Z,11Z,14Z,17Z)/18:3(9Z,12Z,15Z)) in the cytosol. Phosphatidate phosphatase(20:5(5Z,8Z,11Z,14Z,17Z)/18:3(9Z,12Z,15Z)), encoded by PHATRDRAFT_43773 or PHATRDRAFT_39949 or PHATRDRAFT_40261.
- ATP + 1,2-Diacyl-sn-glycerol(20:5(5Z,8Z,11Z,14Z,17Z)/18:3(9Z,12Z,15Z)) => H+ + ADP + 1-5,8,11,14,17-eicosapentaenoyl-2-9,12,15-octadecatrienoyl-sn-glycerol-3-phosphate in the cytosol. Diacylglycerol kinase(20:5(5Z,8Z,11Z,14Z,17Z)/18:3(9Z,12Z,15Z)), encoded by PHATRDRAFT_14202.
- H2O + 1-4,7,10,13,16,19-docosahexaenoyl-2-9,12,15-octadecatrienoyl-sn-glycerol-3-phosphate => Phosphate + 1,2-Diacyl-sn-glycerol(22:6(4Z,7Z,10Z,13Z,16Z,19Z)/18:3(9Z,12Z,15Z)) in the cytosol. Phosphatidate phosphatase(22:6(4Z,7Z,10Z,13Z,16Z,19Z)/18:3(9Z,12Z,15Z)), encoded by PHATRDRAFT_43773 or PHATRDRAFT_39949 or PHATRDRAFT_40261.
- ATP + 1,2-Diacyl-sn-glycerol(22:6(4Z,7Z,10Z,13Z,16Z,19Z)/18:3(9Z,12Z,15Z)) => H+ + ADP + 1-4,7,10,13,16,19-docosahexaenoyl-2-9,12,15-octadecatrienoyl-sn-glycerol-3-phosphate in the cytosol. Diacylglycerol kinase(22:6(4Z,7Z,10Z,13Z,16Z,19Z)/18:3(9Z,12Z,15Z)), encoded by PHATRDRAFT_14202.
- H2O + 1-tetradecanoyl-2-5,8,11,14-eicosatetraenoyl-sn-glycerol-3-phosphate => Phosphate + 1,2-Diacyl-sn-glycerol(14:0/20:4(5Z,8Z,11Z,14Z)) in the cytosol. Phosphatidate phosphatase(14:0/20:4(5Z,8Z,11Z,14Z)), encoded by PHATRDRAFT_43773 or PHATRDRAFT_39949 or PHATRDRAFT_40261.
- ATP + 1,2-Diacyl-sn-glycerol(14:0/20:4(5Z,8Z,11Z,14Z)) => H+ + ADP + 1-tetradecanoyl-2-5,8,11,14-eicosatetraenoyl-sn-glycerol-3-phosphate in the cytosol. Diacylglycerol kinase(14:0/20:4(5Z,8Z,11Z,14Z)), encoded by PHATRDRAFT_14202.
- H2O + 1-hexadecanoyl-2-5,8,11,14-eicosatetraenoyl-sn-glycerol-3-phosphate => Phosphate + 1,2-Diacyl-sn-glycerol(16:0/20:4(5Z,8Z,11Z,14Z)) in the cytosol. Phosphatidate phosphatase(16:0/20:4(5Z,8Z,11Z,14Z)), encoded by PHATRDRAFT_43773 or PHATRDRAFT_39949 or PHATRDRAFT_40261.
- ATP + 1,2-Diacyl-sn-glycerol(16:0/20:4(5Z,8Z,11Z,14Z)) => H+ + ADP + 1-hexadecanoyl-2-5,8,11,14-eicosatetraenoyl-sn-glycerol-3-phosphate in the cytosol. Diacylglycerol kinase(16:0/20:4(5Z,8Z,11Z,14Z)), encoded by PHATRDRAFT_14202.
- H2O + 1-9-hexadecenoyl-2-5,8,11,14-eicosatetraenoyl-sn-glycerol-3-phosphate => Phosphate + 1,2-Diacyl-sn-glycerol(16:1(9Z)/20:4(5Z,8Z,11Z,14Z)) in the cytosol. Phosphatidate phosphatase(16:1(9Z)/20:4(5Z,8Z,11Z,14Z)), encoded by PHATRDRAFT_43773 or PHATRDRAFT_39949 or PHATRDRAFT_40261.
- ATP + 1,2-Diacyl-sn-glycerol(16:1(9Z)/20:4(5Z,8Z,11Z,14Z)) => H+ + ADP + 1-9-hexadecenoyl-2-5,8,11,14-eicosatetraenoyl-sn-glycerol-3-phosphate in the cytosol. Diacylglycerol kinase(16:1(9Z)/20:4(5Z,8Z,11Z,14Z)), encoded by PHATRDRAFT_14202.
- H2O + 1-octadecanoyl-2-5,8,11,14-eicosatetraenoyl-sn-glycerol-3-phosphate => Phosphate + 1,2-Diacyl-sn-glycerol(18:0/20:4(5Z,8Z,11Z,14Z)) in the cytosol. Phosphatidate phosphatase(18:0/20:4(5Z,8Z,11Z,14Z)), encoded by PHATRDRAFT_43773 or PHATRDRAFT_39949 or PHATRDRAFT_40261.
- ATP + 1,2-Diacyl-sn-glycerol(18:0/20:4(5Z,8Z,11Z,14Z)) => H+ + ADP + 1-octadecanoyl-2-5,8,11,14-eicosatetraenoyl-sn-glycerol-3-phosphate in the cytosol. Diacylglycerol kinase(18:0/20:4(5Z,8Z,11Z,14Z)), encoded by PHATRDRAFT_14202.
- H2O + 1-9,12-octadecadienoyl-2-5,8,11,14-eicosatetraenoyl-sn-glycerol-3-phosphate => Phosphate + 1,2-Diacyl-sn-glycerol(18:2(9Z,12Z)/20:4(5Z,8Z,11Z,14Z)) in the cytosol. Phosphatidate phosphatase(18:2(9Z,12Z)/20:4(5Z,8Z,11Z,14Z)), encoded by PHATRDRAFT_43773 or PHATRDRAFT_39949 or PHATRDRAFT_40261.
- ATP + 1,2-Diacyl-sn-glycerol(18:2(9Z,12Z)/20:4(5Z,8Z,11Z,14Z)) => H+ + ADP + 1-9,12-octadecadienoyl-2-5,8,11,14-eicosatetraenoyl-sn-glycerol-3-phosphate in the cytosol. Diacylglycerol kinase(18:2(9Z,12Z)/20:4(5Z,8Z,11Z,14Z)), encoded by PHATRDRAFT_14202.
- H2O + 1-9-octadecenoyl-2-5,8,11,14-eicosatetraenoyl-sn-glycerol-3-phosphate => Phosphate + 1,2-Diacyl-sn-glycerol(18:1(9Z)/20:4(5Z,8Z,11Z,14Z)) in the cytosol. Phosphatidate phosphatase(18:1(9Z)/20:4(5Z,8Z,11Z,14Z)), encoded by PHATRDRAFT_43773 or PHATRDRAFT_39949 or PHATRDRAFT_40261.
- ATP + 1,2-Diacyl-sn-glycerol(18:1(9Z)/20:4(5Z,8Z,11Z,14Z)) => H+ + ADP + 1-9-octadecenoyl-2-5,8,11,14-eicosatetraenoyl-sn-glycerol-3-phosphate in the cytosol. Diacylglycerol kinase(18:1(9Z)/20:4(5Z,8Z,11Z,14Z)), encoded by PHATRDRAFT_14202.
- H2O + 1-5,8,11,14,17-eicosapentaenoyl-2-5,8,11,14-eicosatetraenoyl-sn-glycerol-3-phosphate => Phosphate + 1,2-Diacyl-sn-glycerol(20:5(5Z,8Z,11Z,14Z,17Z)/20:4(5Z,8Z,11Z,14Z)) in the cytosol. Phosphatidate phosphatase(20:5(5Z,8Z,11Z,14Z,17Z)/20:4(5Z,8Z,11Z,14Z)), encoded by PHATRDRAFT_43773 or PHATRDRAFT_39949 or PHATRDRAFT_40261.
- ATP + 1,2-Diacyl-sn-glycerol(20:5(5Z,8Z,11Z,14Z,17Z)/20:4(5Z,8Z,11Z,14Z)) => H+ + ADP + 1-5,8,11,14,17-eicosapentaenoyl-2-5,8,11,14-eicosatetraenoyl-sn-glycerol-3-phosphate in the cytosol. Diacylglycerol kinase(20:5(5Z,8Z,11Z,14Z,17Z)/20:4(5Z,8Z,11Z,14Z)), encoded by PHATRDRAFT_14202.
- H2O + 1-4,7,10,13,16,19-docosahexaenoyl-2-5,8,11,14-eicosatetraenoyl-sn-glycerol-3-phosphate => Phosphate + 1,2-Diacyl-sn-glycerol(22:6(4Z,7Z,10Z,13Z,16Z,19Z)/20:4(5Z,8Z,11Z,14Z)) in the cytosol. Phosphatidate phosphatase(22:6(4Z,7Z,10Z,13Z,16Z,19Z)/20:4(5Z,8Z,11Z,14Z)), encoded by PHATRDRAFT_43773 or PHATRDRAFT_39949 or PHATRDRAFT_40261.
- ATP + 1,2-Diacyl-sn-glycerol(22:6(4Z,7Z,10Z,13Z,16Z,19Z)/20:4(5Z,8Z,11Z,14Z)) => H+ + ADP + 1-4,7,10,13,16,19-docosahexaenoyl-2-5,8,11,14-eicosatetraenoyl-sn-glycerol-3-phosphate in the cytosol. Diacylglycerol kinase(22:6(4Z,7Z,10Z,13Z,16Z,19Z)/20:4(5Z,8Z,11Z,14Z)), encoded by PHATRDRAFT_14202.